One subsystem of filtered-Reactions.tbl (DriesClose/Validation-PaRMMoSaHN), a genome-scale metabolic model of an organism or community that the file does not name: 20 reactions and 6 genes.

reaction | equation | compartment | EC | gene rule | PMID
Succinyl-CoA:acetyl-CoA C-acyltransferase | CoA + 3-Oxoadipyl-CoA => Acetyl-CoA + Succinyl-CoA | cytosol | 2.3.1.9, 2.3.1.16 | NOEMGP_10645 or NOEMGP_14215 or NOEMGP_15040 | -
(S)-3-Hydroxybutanoyl-CoA:NAD+ oxidoreductase | NAD + (S)-3-Hydroxybutyryl-CoA <=> H+ + NADH + Acetoacetyl-CoA | cytosol | 1.1.1.35 | NOEMGP_10635 or NOEMGP_14205 or NOEMGP_15045 | -
(S)-3-Hydroxyhexadecanoyl-CoA:NAD+ oxidoreductase | NAD + (S)-3-Hydroxyhexadecanoyl-CoA <=> H+ + NADH + 3-Oxopalmitoyl-CoA | cytosol | 1.1.1.35 | NOEMGP_10635 or NOEMGP_14205 or NOEMGP_15045 | -
(S)-3-Hydroxydodecanoyl-CoA:NAD+ oxidoreductase | NAD + (S)-3-Hydroxydodecanoyl-CoA <=> H+ + NADH + 3-Oxododecanoyl-CoA | cytosol | 1.1.1.35 | NOEMGP_10635 or NOEMGP_14205 or NOEMGP_15045 | -
(S)-Hydroxydecanoyl-CoA:NAD+ oxidoreductase | NAD + (S)-Hydroxydecanoyl-CoA <=> H+ + NADH + 3-Oxodecanoyl-CoA | cytosol | 1.1.1.35 | NOEMGP_10635 or NOEMGP_14205 or NOEMGP_15045 | -
(S)-Hydroxyoctanoyl-CoA:NAD+ oxidoreductase | NAD + (S)-Hydroxyoctanoyl-CoA <=> H+ + NADH + 3-Oxooctanoyl-CoA | cytosol | 1.1.1.35 | NOEMGP_10635 or NOEMGP_14205 or NOEMGP_15045 | -
(S)-Hydroxyhexanoyl-CoA:NAD+ oxidoreductase | NAD + (S)-Hydroxyhexanoyl-CoA <=> H+ + NADH + 3-Oxohexanoyl-CoA | cytosol | 1.1.1.35 | NOEMGP_10635 or NOEMGP_14205 or NOEMGP_15045 | -
3alpha,7alpha,24-trihydroxy-5beta-cholestanoyl-CoA:NAD+ oxidoreductase | NAD + 3alpha,7alpha,24-Trihydroxy-5beta-cholestanoyl-CoA <=> H+ + NADH + 3alpha,7alpha-Dihydroxy-5beta-24-oxocholestanoyl-CoA | cytosol | 1.1.1.35 | NOEMGP_10635 or NOEMGP_14205 or NOEMGP_15045 | -
3alpha,7alpha,12alpha,24-tetrahydroxy-5beta-cholestanoyl-CoA:NAD+ oxidoreductase | NAD + 3alpha,7alpha,12alpha,24-Tetrahydroxy-5beta-cholestanoyl-CoA <=> H+ + NADH + 3alpha,7alpha,12alpha-Trihydroxy-5beta-24-oxocholestanoyl-CoA | cytosol | 1.1.1.35 | NOEMGP_10635 or NOEMGP_14205 or NOEMGP_15045 | -
3alpha,7alpha,12alpha,24-tetrahydroxy-5beta-cholestanoyl-CoA:NAD+ oxidoreductase | NAD + (24R,25R)-3alpha,7alpha,12alpha,24-Tetrahydroxy-5beta-cholestan-26- oyl-CoA <=> H+ + NADH + 3alpha,7alpha,12alpha-Trihydroxy-5beta-24-oxocholestanoyl-CoA | cytosol | 1.1.1.35 | NOEMGP_10635 or NOEMGP_14205 or NOEMGP_15045 | -
(3S)-3-Hydroxyacyl-CoA:NAD+ oxidoreductase | NAD + (Hydroxymethylphenyl)succinyl-CoA <=> H+ + NADH + Benzoylsuccinyl-CoA | cytosol | 1.1.1.35 | NOEMGP_10635 or NOEMGP_14205 or NOEMGP_15045 | -
(S)-3-hydroxyacyl-CoA:NAD+ oxidoreductase | H+ + NADH + 3-Oxoadipyl-CoA => NAD + (3S)-3-Hydroxyadipyl-CoA | cytosol | 1.1.1.35 | NOEMGP_10635 or NOEMGP_14205 or NOEMGP_15045 | -
(3S)-3-Hydroxyacyl-CoA:NAD+ oxidoreductase | NAD + (S)-3-Hydroxyacyl-CoA <=> H+ + NADH + 3-Oxoacyl-CoA | cytosol | 1.1.1.35 | NOEMGP_10635 or NOEMGP_14205 or NOEMGP_15045 | -
(S)-3-Hydroxytetradecanoyl-CoA:NAD+ oxidoreductase | H+ + NADH + 3-Oxotetradecanoyl-CoA => NAD + (S)-3-Hydroxytetradecanoyl-CoA | cytosol | 1.1.1.35 | NOEMGP_10635 or NOEMGP_14205 or NOEMGP_15045 | -
rxn07680 | NAD + 3-Hydroxy-OPC8-CoA <=> H+ + NADH + 3-Oxo-OPC8-CoA | cytosol | 1.1.1.35 | NOEMGP_10635 or NOEMGP_14205 or NOEMGP_15045 | -
rxn07684 | NAD + 3-Hydroxy-OPC6-CoA <=> H+ + NADH + 3-Oxo-OPC6-CoA | cytosol | 1.1.1.35 | NOEMGP_10635 or NOEMGP_14205 or NOEMGP_15045 | -
rxn07688 | NAD + 3-Hydroxy-OPC4-CoA <=> H+ + NADH + 3-Oxo-OPC4-CoA | cytosol | 1.1.1.35 | NOEMGP_10635 or NOEMGP_14205 or NOEMGP_15045 | -
3-hydroxy-5-methylhex-4-enoyl-CoA:NAD+ oxidoreductase | NAD + 3-Hydroxy-5-methylhex-4-enoyl-CoA <=> H+ + NADH + 5-Methyl-3-oxo-4-hexenoyl-CoA | cytosol | 1.1.1.35 | NOEMGP_10635 or NOEMGP_14205 or NOEMGP_15045 | -
3-hydroxyacyl-CoA dehydrogenase (3-oxooctadecanoyl-CoA) | NAD + (S)-3-Hydroxyoctadecanoyl-CoA => H+ + NADH + 3-Oxostearoyl-CoA | cytosol | 1.1.1.35 | NOEMGP_10635 or NOEMGP_14205 or NOEMGP_15045 | -
3-Hydroxy-2-methylpropanoate:NAD+ oxidoreductase | NAD + (2R)-3-hydroxy-2-methylpropanoate <=> H+ + NADH + (2S)-2-methyl-3-oxopropanoate | cytosol | 1.1.1.35 | NOEMGP_10635 or NOEMGP_14205 or NOEMGP_15045 | -

Genes: NOEMGP_10645, NOEMGP_14215, NOEMGP_15040, NOEMGP_10635, NOEMGP_14205, NOEMGP_15045

Subsystem: benzoyl-CoA degradation I (aerobic)